AGORA2 Streptococcus mutans M2A: Reactions with no subsystem
Organism: Streptococcus mutans M2A
12 reactions and 14 genes.

1. ATP synthase (four protons for one ATP) (ATPS4), EC 3.6.3.14
   ADP [cytosol] + 4 H+ [extracellular space] + phosphate [cytosol] -> ATP [cytosol] + H2O [cytosol] + 3 H+ [cytosol]
   Genes: SMU74_RS07650 and unknown genes and SMU74_RS07645 and unknown gene and SMU74_RS07655 and (SMU74_RS07640 or I6L88_RS02085) and SMU74_RS07660

2. cytochrome oxidase bd (ubiquinol-8: 2 protons) (CYTBD), EC 1.10.3.14
   2 H+ [cytosol] + 0.5 O2 [cytosol] + Ubiquinol-8 [cytosol] -> H2O [cytosol] + 2 H+ [extracellular space] + Ubiquinone-8 [cytosol]
   Genes: SMU74_RS08015 and unknown genes and SMU74_RS08020 and unknown genes

3. Fe2 NAD oxidoreductase (FE2DH)
   2 Fe2+ + H+ + NAD+ <-> 2 Fe3+ + NADH  (cytosol)
   Genes: SMU74_RS06630

4. bio1
   0.0079397 10-Formyltetrahydrofolate + 0.0079397 2-Demethylmenaquinone 8 + 0.0079397 5-Methyltetrahydrofolate + 0.0079397 acyl carrier protein + 0.0018061 Peptidoglycan polymer (n subunits) + 0.0079397 Adenosylcobalamin + 0.0018061 Anteisoheptadecanoyllipoteichoic acid (n=24), linked, unsubstituted + 0.0018061 Anteisoheptadecanoyllipoteichoic acid (n=24), linked, N-acetyl-D-glucosamine + 0.0018061 Anteisoheptadecanoyllipoteichoic acid (n=24), linked, D-alanine substituted + 0.0018061 Anteisoheptadecanoyllipoteichoic acid (n=24), linked, glucose substituted + 0.26756 L-alanine + 0.0079397 S-Adenosyl-L-methionine + 0.1934 L-arginine + 0.14833 L-asparagine + 0.14833 L-aspartate + 41.2914 ATP + 0.0079397 calcium(2+) + 0.0079397 Chloride + 0.0085871 cardiolipin (tetraoctadecanoyl, n-C18:0) + 0.0085871 cardiolipin (14-methyl-hexadecanoyl, anteiso-C17) + 0.0085871 cardiolipin (15-methyl-hexadecanoyl, iso-C17) + 0.0079397 CoA + 0.0079397 Co2+ + 0.026124 CTP + 0.0079397 Cu2+ + 0.056954 L-cysteine + 0.016959 dATP + 0.0099176 dCTP + 0.0099176 dGTP + DNA replication + 0.016959 dTTP + 0.0079397 FAD + 0.0079397 Fe2+ + 0.0079397 Fe3+ + 0.261 L-glutamine + 0.261 L-glutamate + 0.40933 Glycine + 0.0018061 glycerol teichoic acid (n=45), linked, unsubstituted + 0.0018061 glycerol teichoic acid (n=45), linked, D-ala substituted + 0.0018061 glycerol teichoic acid (n=45), linked, glucose substituted + 0.0079397 Reduced glutathione + 0.042403 GTP + 41.257 H+ + 0.081948 L-histidine + 0.0018061 Isoheptadecanoyllipoteichoic acid (n=24), linked, unsubstituted + 0.0018061 Isoheptadecanoyllipoteichoic acid (n=24), linked, N-acetyl-D-glucosamine + 0.0018061 Isoheptadecanoyllipoteichoic acid (n=24), linked, D-alanine substituted + 0.0018061 Isoheptadecanoyllipoteichoic acid (n=24), linked, glucose substituted + 0.27043 L-isoleucine + 0.0079397 potassium + 0.34746 L-leucine + 0.3237 L-lysine + 0.1135 L-methionine + 0.0079397 magnesium + 0.0079397 Mn2+ + 0.0079397 Menaquinone 8 + 0.0079397 NAD+ + 0.0079397 NADP+ + 0.0085871 phosphatidylethanolamine (dioctadecanoyl, n-C18:0) + 0.0085871 Phosphatidylethanolamine (14-methyl-hexadecanoyl, anteiso-C17) + 0.0085871 Phosphatidylethanolamine (15-methyl-hexadecanoyl, iso-C17) + 0.0085871 Phosphatidylglycerol (dioctadecanoyl, n-C18:0) + 0.0085871 Phosphatidylglycerol (14-methyl-hexadecanoyl, anteiso-C17) + 0.0085871 Phosphatidylglycerol (15-methyl-hexadecanoyl, iso-C17) + 0.17619 L-phenylalanine + 0.0079397 Protoheme + 0.16103 L-proline + Protein biosynthesis + 0.0079397 Putrescine + 0.0079397 Pyridoxal 5-phosphate + 0.0079397 Ubiquinone-8 + 0.0079397 Riboflavin + RNA transcription + 0.21675 L-serine + 0.0079397 Siroheme + 0.0079397 sulfate + 0.0079397 Spermidine + 0.0018061 Stearoyllipoteichoic acid (n=24), linked, unsubstituted + 0.0018061 Stearoyllipoteichoic acid (n=24), linked, N-acetyl-D-glucosamine + 0.0018061 Stearoyllipoteichoic acid (n=24), linked, D-alanine substituted + 0.0018061 Stearoyllipoteichoic acid (n=24), linked, glucose substituted + 0.0018061 minor teichoic acid (acetylgalactosamine glucose phosphate, n=30) + 0.0079397 5,6,7,8-Tetrahydrofolate + 0.0079397 Thiamine diphosphate + 0.18684 L-threonine + 0.054496 L-tryptophan + 0.11104 L-tyrosine + 0.0018061 Undecaprenyl diphosphate + 0.028225 UTP + 0.30772 L-valine + 0.0079397 Zinc -> 0.0072242 Peptidoglycan polymer (n-1 subunits) + 41.257 ADP + 0.0079397 apoprotein + Produced biomass + 0.0079397 Cobinamide + 0.0079397 5,6-Dimethylbenzimidazole + 45.354 H2O + 41.2491 phosphate + 0.1849 Diphosphate  (cytosol)

5. flavin reductase (NAD) (FLVRx), EC 1.5.1.36, 1.5.1.41
   H+ + NADH + Riboflavin -> NAD+ + Reduced riboflavin  (cytosol)
   Genes: SMU74_RS00430

6. ferredoxin oxidoreductase (FRDOr), EC 1.18.1.2
   Reduced ferredoxin + NADP+ <-> Oxidized ferredoxin + H+ + NADPH  (cytosol)
   Genes: WP_002267229.1

7. NADH dehydrogenase (menaquinone-8 & 0 protons) (NADH10), EC 1.6.5.3
   H+ + Menaquinone 8 + NADH -> Menaquinol 8 + NAD+  (cytosol)
   Genes: WP_019312489.1 or I6L88_RS06350

8. NADH dehydrogenase (ubiquinone-8 ) (NADH5), EC 1.6.5.3
   H+ + NADH + Ubiquinone-8 -> NAD+ + Ubiquinol-8  (cytosol)
   Genes: I6L88_RS06350 or WP_019312489.1

9. NADH dehydrogenase (ubiquinone-8 & 3.5 protons) (NADH6), EC 1.6.5.3
   4.5 H+ [cytosol] + NADH [cytosol] + Ubiquinone-8 [cytosol] -> 3.5 H+ [extracellular space] + NAD+ [cytosol] + Ubiquinol-8 [cytosol]
   Genes: WP_002268749.1

10. NADH dehydrogenase (menaquinone-8 & 2 protons) (NADH7), EC 1.6.5.3
   3 H+ [cytosol] + Menaquinone 8 [cytosol] + NADH [cytosol] -> 2 H+ [extracellular space] + Menaquinol 8 [cytosol] + NAD+ [cytosol]
   Genes: WP_002268749.1

11. NADH dehydrogenase (demethylmenaquinone-8 & 2.8 protons) (NADH8), EC 1.6.5.3
   2-Demethylmenaquinone 8 [cytosol] + 3.8 H+ [cytosol] + NADH [cytosol] -> 2-Demethylmenaquinol 8 [cytosol] + 2.8 H+ [extracellular space] + NAD+ [cytosol]
   Genes: WP_002268749.1

12. NADH dehydrogenase (demethylmenaquinone-8 & 0 protons) (NADH9), EC 1.6.5.3
   2-Demethylmenaquinone 8 + H+ + NADH -> 2-Demethylmenaquinol 8 + NAD+  (cytosol)
   Genes: WP_019312489.1 or I6L88_RS06350